Tyrosine, Tryptophan, and Phenylalanine Metabolism in an organism or community that the file does not name
Subsystem of AA1 (Toepfer-Lab/C7-maize-syncom), a genome-scale metabolic model of an organism or community that the file does not name. It holds 21 reactions and 25 genes.
The model file names no subsystems; reactions are grouped by the subsystem or pathway that their identifiers have in BiGG, VMH, KEGG or MetaCyc, so a group may be only a fragment of its pathway.

1. 3-deoxy-D-arabino-heptulosonate 7-phosphate synthetase, EC 2.5.1.54
   D-Erythrose 4-phosphate + H2O + Phosphoenolpyruvate → 2-Dehydro-3-deoxy-D-arabino-heptonate 7-phosphate + Phosphate  (cytosol)
   Genes: WP_079220766.1 or WP_079223679.1

2. 3-dehydroquinate synthase, EC 4.2.3.4
   2-Dehydro-3-deoxy-D-arabino-heptonate 7-phosphate → 3-Dehydroquinate + Phosphate  (cytosol)
   Genes: WP_079222810.1

3. 3-dehydroquinate dehydratase, irreversible, EC 4.2.1.10
   3-Dehydroquinate → 3-Dehydroshikimate + H2O  (cytosol)
   Genes: WP_079222914.1 or WP_079223757.1 or WP_237772035.1

4. Shikimate dehydrogenase, EC 1.1.1.25, 1.1.1.282
   3-Dehydroshikimate + H+ + NADPH ⇌ NADP+ + Shikimate  (cytosol)
   Genes: WP_079224118.1

5. Shikimate kinase, EC 2.7.1.71
   ATP + Shikimate → ADP + H+ + Shikimate 5-phosphate  (cytosol)
   Genes: WP_079222809.1

6. 3-phosphoshikimate 1-carboxyvinyltransferase, EC 2.5.1.19
   Phosphoenolpyruvate + Shikimate 5-phosphate ⇌ 5-O-(1-Carboxyvinyl)-3-phosphoshikimate + Phosphate  (cytosol)
   Genes: WP_079222342.1

7. Chorismate synthase, EC 4.2.3.5
   5-O-(1-Carboxyvinyl)-3-phosphoshikimate → Chorismate + Phosphate  (cytosol)
   Genes: WP_079222636.1

8. Anthranilate synthase, EC 4.1.3.27
   Chorismate + L-Glutamine → Anthranilate + L-Glutamate + H+ + Pyruvate  (cytosol)
   Genes: WP_046983686.1 or (WP_046983686.1 and WP_079223899.1)

9. Anthranilate phosphoribosyltransferase, EC 2.4.2.18
   Anthranilate + 5-Phospho-alpha-D-ribose 1-diphosphate → Diphosphate + N-(5-Phospho-D-ribosyl)anthranilate  (cytosol)
   Genes: WP_079223892.1

10. Phosphoribosylanthranilate isomerase (irreversible), EC 5.3.1.24
   N-(5-Phospho-D-ribosyl)anthranilate → 1-(2-Carboxyphenylamino)-1-deoxy-D-ribulose 5-phosphate  (cytosol)

11. Indole-3-glycerol-phosphate synthase, EC 4.1.1.48
   1-(2-Carboxyphenylamino)-1-deoxy-D-ribulose 5-phosphate + H+ → C'-(3-Indolyl)-glycerol 3-phosphate + CO2 + H2O  (cytosol)
   Genes: WP_079223890.1

12. Tryptophan synthase (indoleglycerol phosphate), EC 4.2.1.20
   C'-(3-Indolyl)-glycerol 3-phosphate + L-Serine → Glyceraldehyde 3-phosphate + H2O + L-Tryptophan  (cytosol)
   Genes: WP_079222622.1 or WP_079222624.1

13. Tryptophan synthase (indoleglycerol phosphate), EC 4.1.2.8, 4.2.1.20
   C'-(3-Indolyl)-glycerol 3-phosphate → Glyceraldehyde 3-phosphate + Indole  (cytosol)
   Genes: WP_079222622.1 or WP_079222624.1

14. Tryptophan synthase (indole), EC 4.2.1.122, 4.2.1.20
   Indole + L-Serine → H2O + L-Tryptophan  (cytosol)
   Genes: WP_079222624.1

15. Phenylalanine transaminase, EC 2.6.1.1, 2.6.1.5, 2.6.1.57, 2.6.1.9
   2-Oxoglutarate + L-Phenylalanine ⇌ L-Glutamate + Phenylpyruvate  (cytosol)
   Genes: WP_079220863.1 or WP_079222383.1 or WP_079222489.1 or WP_079223263.1 or WP_079223444.1 or WP_079224493.1

16. Tyrosine transaminase, EC 2.6.1.1, 2.6.1.5, 2.6.1.57, 2.6.1.9
   2-Oxoglutarate + L-Tyrosine ⇌ 3-(4-Hydroxyphenyl)pyruvate + L-Glutamate  (cytosol)
   Genes: WP_079220863.1 or WP_079222383.1 or WP_079222489.1 or WP_079223263.1 or WP_079223444.1 or WP_079224493.1

17. Chorismate mutase, EC 5.4.99.5
   Chorismate → Prephenate  (cytosol)
   Genes: WP_079222343.1

18. Prephenate dehydrogenase, EC 1.3.1.12
   NAD+ + Prephenate → 3-(4-Hydroxyphenyl)pyruvate + CO2 + NADH  (cytosol)
   Genes: WP_079221562.1 or WP_079222342.1

19. Prephenate dehydratase, EC 4.2.1.51, 4.2.1.91
   H+ + Prephenate → CO2 + H2O + Phenylpyruvate  (cytosol)
   Genes: WP_079222343.1

20. Indole 3 pyruvate decarboxylase, EC 4.1.1.43, 4.1.1.74
   H+ + Indolepyruvate ⇌ CO2 + Indole 3 acetaldehyde  (cytosol)

21. Aldehyde dehydrogenase  indole 3 acetaldehyde  NADP, EC 1.2.1.5
   H2O + Indole 3 acetaldehyde + NADP+ → 2 H+ + Indole 3 acetate + NADPH  (cytosol)
   Genes: WP_079222106.1

Genes: WP_079222106.1, WP_079223892.1, WP_046983686.1, WP_079223899.1, WP_079222343.1, WP_079222636.1, WP_079220766.1, WP_079223679.1, WP_079222810.1, WP_079222914.1, WP_079223757.1, WP_237772035.1, WP_079223890.1, WP_079220863.1, WP_079222383.1, WP_079222489.1, WP_079223263.1, WP_079223444.1, WP_079224493.1, WP_079221562.1, WP_079222342.1, WP_079224118.1, WP_079222809.1, WP_079222622.1, WP_079222624.1